One subsystem of bin25.fa_assembly.RAST.mdl (vicru93/Community-scale-metabolic-modelling-in-AD), a genome-scale metabolic model of an organism or community that the file does not name: 15 reactions and 24 genes.
The model file names no subsystems; reactions are grouped by the subsystem or pathway that their identifiers have in BiGG, VMH, KEGG or MetaCyc, so a group may be only a fragment of its pathway.

reaction | equation | compartment | EC | gene rule | PMID
Nicotinamide ribonucleotide phosphohydrolase | H2O + Nicotinamide ribonucleotide → Phosphate + N-Ribosylnicotinamide | cytosol | 3.1.3.5 | (bin25.fa_assembly.RAST.CDS.994_mRNA and bin25.fa_assembly.RAST.CDS.994) or (bin25.fa_assembly.RAST.CDS.1678 and bin25.fa_assembly.RAST.CDS.1678_mRNA) | -
N-Ribosylnicotinamide:orthophosphate ribosyltransferase | Phosphate + N-Ribosylnicotinamide ⇌ H+ + Nicotinamide + Ribose 1-phosphate | cytosol | 2.4.2.1 | bin25.fa_assembly.RAST.CDS.18 and bin25.fa_assembly.RAST.CDS.18_mRNA | -
Nicotinate D-ribonucleoside:orthophosphate ribosyltransferase | Phosphate + Nicotinate D-ribonucleoside ⇌ H+ + Niacin + Ribose 1-phosphate | cytosol | 2.4.2.1 | bin25.fa_assembly.RAST.CDS.18 and bin25.fa_assembly.RAST.CDS.18_mRNA | -
Nicotinate D-ribonucleotide:diphosphate phosphoribosyltransferase | PRPP + Niacin → PPi + Nicotinate ribonucleotide | cytosol | 2.4.2.11 | - | -
Nicotinate D-ribonucleotide phosphohydrolase | H2O + Nicotinate ribonucleotide → Phosphate + Nicotinate D-ribonucleoside | cytosol | 3.1.3.5 | (bin25.fa_assembly.RAST.CDS.994_mRNA and bin25.fa_assembly.RAST.CDS.994) or (bin25.fa_assembly.RAST.CDS.1678 and bin25.fa_assembly.RAST.CDS.1678_mRNA) or (bin25.fa_assembly.RAST.CDS.331_mRNA and bin25.fa_assembly.RAST.CDS.331) | -
Nicotinamide-D-ribonucleotide amidohydrolase | H2O + Nicotinamide ribonucleotide ⇌ NH3 + Nicotinate ribonucleotide | cytosol | 3.5.1.42 | bin25.fa_assembly.RAST.CDS.41 | -
ATP:nicotinamide-nucleotide adenylyltransferase | ATP + Nicotinate ribonucleotide ⇌ PPi + Deamido-NAD | cytosol | 2.7.7.18, 2.7.7.1 | bin25.fa_assembly.RAST.CDS.786_mRNA and bin25.fa_assembly.RAST.CDS.786 | -
Deamido-NAD+:L-glutamine amido-ligase (AMP-forming) | H2O + ATP + L-Glutamine + Deamido-NAD → NAD + PPi + AMP + L-Glutamate + 2 H+ | cytosol | 6.3.5.1 | bin25.fa_assembly.RAST.CDS.1695 | -
deamido-NAD+:ammonia ligase (AMP-forming) | ATP + NH3 + Deamido-NAD → NAD + PPi + AMP + 2 H+ | cytosol | 6.3.1.5, 6.3.5.1 | bin25.fa_assembly.RAST.CDS.1330_mRNA and bin25.fa_assembly.RAST.CDS.1330 and bin25.fa_assembly.RAST.CDS.1695 | -
ATP:nicotinamide-nucleotide adenylyltransferase | ATP + Nicotinamide ribonucleotide → NAD + PPi | cytosol | 2.7.7.18, 2.7.7.1 | bin25.fa_assembly.RAST.CDS.786_mRNA and bin25.fa_assembly.RAST.CDS.786 | -
ATP:NAD+ 2'-phosphotransferase | ATP + NAD ⇌ NADP + ADP + H+ | cytosol | 2.7.1.23 | bin25.fa_assembly.RAST.CDS.2184_mRNA and bin25.fa_assembly.RAST.CDS.2184 | -
L-aspartate:oxygen oxidoreductase | O2 + L-Aspartate → H2O2 + H+ + Iminoaspartate | cytosol | 1.4.3.16 | bin25.fa_assembly.RAST.CDS.346_mRNA and bin25.fa_assembly.RAST.CDS.346 | -
glycerone phosphate:iminosuccinate alkyltransferase (cyclizing) | Glycerone-phosphate + Iminoaspartate → 2 H2O + Phosphate + Quinolinate | cytosol | 2.5.1.72 | bin25.fa_assembly.RAST.CDS.737 and bin25.fa_assembly.RAST.CDS.345_mRNA and bin25.fa_assembly.RAST.CDS.345 and bin25.fa_assembly.RAST.CDS.737_mRNA | -
Nicotinate-nucleotide:pyrophosphate phosphoribosyltransferase (carboxylating) | H+ + PRPP + Quinolinate → CO2 + PPi + Nicotinate ribonucleotide | cytosol | 2.4.2.19 | bin25.fa_assembly.RAST.CDS.347 and bin25.fa_assembly.RAST.CDS.347_mRNA | -
L-aspartate:NAD+ oxidoreductase (deaminating) | NAD + L-Aspartate → NADH + 2 H+ + Iminoaspartate | cytosol | 1.4.1.21 | - | -

Subsystem: Nicotinate and nicotinamide metabolism